One subsystem of AGORA2 Bacillus cereus ISP3191, a genome-scale metabolic model of Bacillus cereus ISP3191, version 2.01: 4 reactions and 12 genes.

1. Retinol Dehydrogenase (All-Trans), EC 1.1.1.1, 1.1.1.105
   NAD+ + All-trans-Retinol ⇌ H+ + NADH + All-trans-Retinal  (cytosol)
   Genes: IGW_RS02635 or IGW_RS13155 or IGW_RS11325 or WP_000644536.1 or WP_001158513.1 or WP_000437348.1 or IGW_RS20300 or WP_000645292.1 or WP_033671638.1
   Rhea 21287; KEGG R02124; MetaNetX MNXR103439

2. Retinol Isomerase (11-Cis), EC 5.2.1.7
   All-trans-Retinol ⇌ 11-cis-retinol  (cytosol)
   Genes: WP_001231038.1
   MetaNetX MNXR104002

3. Long-Chain-Alcohol O-Fatty-Acyltransferase, EC 2.3.1.75, 2.3.1.76, 2.3.1.135
   Palmitoyl-CoA (n-C16:0CoA) + 11-cis-retinol ⇌ 11-Cis-Retinyl-Palmitate + CoA  (cytosol)
   Genes: IGW_RS24720 or WP_000067215.1
   KEGG R08381

4. Acyl-CoA:retinol O-acyltransferase
   Acyl coenzyme A + All-trans-Retinol ⇌ Retinyl Ester + CoA + H+  (cytosol)
   Genes: WP_000067215.1 or IGW_RS24720

Genes: IGW_RS24720, WP_000067215.1, IGW_RS02635, IGW_RS13155, IGW_RS11325, WP_000644536.1, WP_001158513.1, WP_000437348.1, IGW_RS20300, WP_000645292.1, WP_033671638.1, WP_001231038.1

Subsystem: Vitamin A metabolism